SRR9205593.asm1 (Gibbons-Lab/2021_microbiome_course_data): Threonine and Lysine Metabolism
Organism: an organism or community that the file does not name
15 reactions and 22 genes.
The model file names no subsystems; reactions are grouped by the subsystem or pathway that their identifiers have in BiGG, VMH, KEGG or MetaCyc, so a group may be only a fragment of its pathway.

- L-Aspartate + ATP <=> 4-Phospho-L-aspartate + ADP in the cytosol. Aspartate kinase (EC 2.7.2.4), encoded by k141_31_207 or k141_72_99. Rhea 23776, 23777; KEGG R00480; MetaNetX MNXR96085.
- L-Aspartate 4-semialdehyde + NADP+ + Phosphate <=> 4-Phospho-L-aspartate + H+ + NADPH in the cytosol. Aspartate-semialdehyde dehydrogenase (EC 1.2.1.11), encoded by k141_44_102. Rhea 24284, 24285; KEGG R02291; MetaNetX MNXR96039.
- L-Allo-threonine + NADP+ <=> L-2-Amino-3-oxobutanoate + H+ + NADPH in the cytosol. L-allo-threonine dehydrogenase (EC 1.1.1.381), encoded by k141_56_74. Rhea 30055, 30056; KEGG R10851; MetaNetX MNXR96121.
- L-Homoserine + NADP+ <=> L-Aspartate 4-semialdehyde + H+ + NADPH in the cytosol. Homoserine dehydrogenase (NADPH) (EC 1.1.1.3), encoded by k141_31_207. Rhea 15761, 15762; KEGG R01775; MetaNetX MNXR100734.
- L-Aspartate 4-semialdehyde + Pyruvate => 2,3-Dihydrodipicolinate + 2 H2O + H+ in the cytosol. Dihydrodipicolinate synthase, encoded by k141_45_80. Rhea 14845, 14846; MetaNetX MNXR125801.
- 2,3-Dihydrodipicolinate + H+ + NADPH => NADP+ + 2,3,4,5-Tetrahydrodipicolinate in the cytosol. Dihydrodipicolinate reductase (NADPH) (EC 1.3.1.26), encoded by k141_26_12. MetaNetX MNXR134418.
- H2O + Succinyl-CoA + 2,3,4,5-Tetrahydrodipicolinate => CoA + N-Succinyl-2-L-amino-6-oxoheptanedioate in the cytosol. Tetrahydrodipicolinate succinylase (EC 2.3.1.117), encoded by k141_113_137 or k141_57_2. Rhea 17325, 17326; KEGG R04365; MetaNetX MNXR104806.
- 2-Oxoglutarate + N-Succinyl-LL-2,6-diaminoheptanedioate <=> L-Glutamate + N-Succinyl-2-L-amino-6-oxoheptanedioate in the cytosol. Succinyldiaminopimelate transaminase (EC 2.6.1.17), encoded by k141_28_20 or k141_31_190 or k141_36_93 or k141_83_34 or k141_88_1 or k141_90_116. Rhea 11960, 11961; KEGG R04475; MetaNetX MNXR104301.
- H2O + N-Succinyl-LL-2,6-diaminoheptanedioate => LL-2,6-Diaminoheptanedioate + Succinate in the cytosol. Succinyl-diaminopimelate desuccinylase (EC 3.5.1.18), encoded by k141_47_59. Rhea 22608, 22609; KEGG R02734; MetaNetX MNXR104300.
- LL-2,6-Diaminoheptanedioate <=> Meso-2,6-Diaminoheptanedioate in the cytosol. Diaminopimelate epimerase (EC 5.1.1.7), encoded by k141_32_17. Rhea 15393, 15394; KEGG R02735; MetaNetX MNXR97143.
- Meso-2,6-Diaminoheptanedioate + H+ => CO2 + L-Lysine in the cytosol. Diaminopimelate decarboxylase (EC 4.1.1.20), encoded by k141_72_100. Rhea 15101, 15102; KEGG R00451; MetaNetX MNXR97141.
- H+ + L-Lysine => 1,5-Diaminopentane + CO2 in the cytosol. Lysine decarboxylase (EC 4.1.1.18), encoded by k141_67_224. Rhea 22352, 22353; KEGG R00462; MetaNetX MNXR101256.
- L-Allo-threonine => Acetaldehyde + Glycine in the cytosol. L-allo-Threonine Aldolase, encoded by k141_106_41 or k141_25_29.
- H2O + O-Phospho-L-homoserine => Phosphate + L-Threonine in the cytosol. Threonine synthase (EC 4.2.3.1), encoded by k141_31_205. Rhea 10840, 10841; KEGG R01466; MetaNetX MNXR104846.
- L-Threonine => Acetaldehyde + Glycine in the cytosol. Threonine aldolase (EC 4.1.2.48, 4.1.2.5), encoded by k141_100_4 or k141_106_41 or k141_25_29. Rhea 19625, 19626; KEGG R00751; MetaNetX MNXR104833.